Butanoate metabolism in Escherichia coli MP021017 10
Subsystem of AGORA2 Escherichia coli MP021017 10, a genome-scale metabolic model of Escherichia coli MP021017 10, version 2.01. It holds 10 reactions and 11 genes.

reaction | equation | compartment | EC | gene rule | PMID
3HBCOAE: (S)-3-Hydroxybutanoyl-coa[c] 3-epimerase | (S)-3-hydroxybutanoyl-CoA(4-) ⇌ (R)-3-hydroxybutanoyl-CoA(4-) | cytosol | 5.1.2.3 | (ECMP02101710_RS10140 or ECMP02101710_RS02250) or (ECMP02101710_RS10140 or ECMP02101710_RS02250) | -
ACACCTr: Acetyl-CoA:acetoacetyl-CoA transferase, reversible | Acetoacetyl-CoA + Acetate ⇌ Acetoacetate + Acetyl-CoA | cytosol | 2.8.3.8 | (ECMP02101710_RS10720 or ECMP02101710_RS13960) and (ECMP02101710_RS10715 or ECMP02101710_RS13960) | -
BDH: (R)-3-Hydroxybutanoate:NAD+ oxidoreductase | (R)-3-hydroxybutyrate + NAD+ ⇌ Acetoacetate + H+ + NADH | cytosol | 1.1.1.30 | ECMP02101710_RS08030 | -
BUTCTr: Acetyl-CoA:butyrate-CoA transferase, reversible | Acetate + Butanoyl-CoA ⇌ Acetyl-CoA + Butyrate | cytosol | 2.8.3.8 | (ECMP02101710_RS10720 or ECMP02101710_RS13960) and (ECMP02101710_RS10715 or ECMP02101710_RS13960) | -
GLUTCOADH2: glutaryl-CoA dehydrogenase | FAD + glutaryl-CoA(5-) + H+ → crotonoyl-CoA(4-) + CO2 + FADH2 | cytosol | 1.3.8.6 | - | -
ACOAD1: acyl-CoA dehydrogenase (butanoyl-CoA) | crotonoyl-CoA(4-) + H+ + NADH ⇌ Butanoyl-CoA + NAD+ | cytosol | 1.3.8.1 | ECMP02101710_RS20530 | -
ACOAD1fi: acyl-CoA dehydrogenase (butanoyl-CoA) | Butanoyl-CoA + FAD → crotonoyl-CoA(4-) + FADH2 | cytosol | - | WP_001412132.1 | -
MALDDH: malate decarboxylating oxidoreductase (decarboxylating) | D-Malate + NAD+ → CO2 + NADH + Pyruvate | cytosol | 1.1.1.83 | ECMP02101710_RS13195 and ECMP02101710_RS13195 | -
SSALxr: succinate-semialdehyde dehydrogenase (NAD), reversible | H2O + NAD+ + Succinic semialdehyde ⇌ 2 H+ + NADH + Succinate | cytosol | 1.2.1.16, 1.2.1.24 | ECMP02101710_RS14815 | -
SSALyr: succinate-semialdehyde dehydrogenase (NADP), reversible | H2O + NADP+ + Succinic semialdehyde ⇌ 2 H+ + NADPH + Succinate | cytosol | 1.2.1.16 | ECMP02101710_RS08410 | -

Genes: ECMP02101710_RS10140, ECMP02101710_RS02250, ECMP02101710_RS10720, ECMP02101710_RS13960, ECMP02101710_RS10715, ECMP02101710_RS20530, WP_001412132.1, ECMP02101710_RS08030, ECMP02101710_RS13195, ECMP02101710_RS14815, ECMP02101710_RS08410